Transport, extracellular in Clostridioides mangenotii TR
Subsystem of AGORA2 Clostridioides mangenotii TR, a genome-scale metabolic model of Clostridioides mangenotii TR, version 2.01. It holds 138 reactions and 105 genes.

- 1,2-Diacyl-sn-glycerol (dioctadecanoyl, n-C18:0) [extracellular space] → 1,2-Diacyl-sn-glycerol (dioctadecanoyl, n-C18:0) [cytosol]. 1,2 diacylglycerol transport (extracellular to cytoplasm, n-C18:0), no gene assigned.
- 4-hydroxybenzoate [extracellular space] + H+ [extracellular space] ⇌ 4-hydroxybenzoate [cytosol] + H+ [cytosol]. 4-Hydroxybenzoate transport via proton symport, no gene assigned. MetaNetX MNXR5264.
- Acetaldehyde [extracellular space] ⇌ Acetaldehyde [cytosol]. Acetaldehyde Reversible Transport, no gene assigned. MetaNetX MNXR95212.
- N-acetyl-D-glucosamine [extracellular space] + Phosphoenolpyruvate [cytosol] → N-acetyl-D-glucosamine 6-phosphate(2-) [cytosol] + Pyruvate [cytosol]. N-Acetyl-D-glucosamine transport via PEP:Pyr PTS (EC 2.7.1.69), encoded by T473_RS0105715 and unknown gene and T473_RS0105710 and unknown gene. MetaNetX MNXR81468.
- H+ [extracellular space] + Pyruvate [extracellular space] ⇌ H+ [cytosol] + Pyruvate [cytosol]. Transport of Pyruvate Reversible via Proton Symport, no gene assigned.
- Acetate [extracellular space] ⇌ Acetate [cytosol]. acetate transporter, no gene assigned.
- Adenosylcobalamin [extracellular space] + ATP [cytosol] + H2O [cytosol] → Adenosylcobalamin [cytosol] + ADP [cytosol] + H+ [cytosol] + phosphate [cytosol]. Adenosylcobalamin transport via ABC system, encoded by (T473_RS0105135 or T473_RS0101275 or T473_RS0112735) and (T473_RS0105130 or T473_RS0112740 or T473_RS0101270) and (T473_RS0111050 or T473_RS0101280 or T473_RS0105140). MetaNetX MNXR79875.
- L-alanyl-L-aspartate [extracellular space] + ATP [cytosol] + H2O [cytosol] → ADP [cytosol] + L-alanyl-L-aspartate [cytosol] + H+ [cytosol] + phosphate [cytosol]. L-alanyl-L-aspartate transport via ABC system, encoded by (T473_RS16880 or T473_RS0105835) or T473_RS0113025 or T473_RS0105840 or (T473_RS0105860 or T473_RS0105855). MetaNetX MNXR66728.
- L-alanyl-L-glutamine [extracellular space] + ATP [cytosol] + H2O [cytosol] → ADP [cytosol] + L-alanyl-L-glutamine [cytosol] + H+ [cytosol] + phosphate [cytosol]. L-alanyl-L-glutamine transport via ABC system, encoded by (T473_RS0105835 or T473_RS16880) or T473_RS0113025 or T473_RS0105840 or (T473_RS0105860 or T473_RS0105855). MetaNetX MNXR66733.
- L-alanyl-L-glutamate [extracellular space] + ATP [cytosol] + H2O [cytosol] → ADP [cytosol] + L-alanyl-L-glutamate [cytosol] + H+ [cytosol] + phosphate [cytosol]. L-alanyl-L-glutamate transport via ABC system, encoded by (T473_RS16880 or T473_RS0105835) or T473_RS0113025 or T473_RS0105840 or (T473_RS0105860 or T473_RS0105855). MetaNetX MNXR27782.
- L-alanylglycine [extracellular space] + ATP [cytosol] + H2O [cytosol] → ADP [cytosol] + L-alanylglycine [cytosol] + H+ [cytosol] + phosphate [cytosol]. L-alanylglycine transport via ABC system, encoded by (T473_RS16880 or T473_RS0105835) or T473_RS0113025 or T473_RS0105840 or (T473_RS0105855 or T473_RS0105860). MetaNetX MNXR66734.
- L-alanyl-L-histidine [extracellular space] + ATP [cytosol] + H2O [cytosol] → ADP [cytosol] + L-alanyl-L-histidine [cytosol] + H+ [cytosol] + phosphate [cytosol]. L-alanyl-L-histidine transport via ABC system, encoded by (T473_RS0105835 or T473_RS16880) or T473_RS0113025 or T473_RS0105840 or (T473_RS0105860 or T473_RS0105855). MetaNetX MNXR66735.
- L-alanyl-L-leucine [extracellular space] + ATP [cytosol] + H2O [cytosol] → ADP [cytosol] + L-alanyl-L-leucine [cytosol] + H+ [cytosol] + phosphate [cytosol]. L-alanyl-L-leucine transport via ABC system, encoded by (T473_RS0105835 or T473_RS16880) or T473_RS0113025 or T473_RS0105840 or (T473_RS0105860 or T473_RS0105855). MetaNetX MNXR66736.
- L-alanyl-L-threonine [extracellular space] + ATP [cytosol] + H2O [cytosol] → ADP [cytosol] + L-alanyl-L-threonine [cytosol] + H+ [cytosol] + phosphate [cytosol]. L-alanyl-L-threonine transport via ABC system, encoded by (T473_RS0105835 or T473_RS16880) or T473_RS0113025 or T473_RS0105840 or (T473_RS0105860 or T473_RS0105855). MetaNetX MNXR79909.
- L-alanine [extracellular space] + H+ [extracellular space] ⇌ L-alanine [cytosol] + H+ [cytosol]. L-Alanine Reversible Transport via Proton Symport, encoded by T473_RS0100500. MetaNetX MNXR95704.
- Arbutin [extracellular space] + Phosphoenolpyruvate [cytosol] → Arbutin 6-phosphate [cytosol] + Pyruvate [cytosol]. arbutin transport via PEP:Pyr PTS, encoded by T473_RS0105715 and unknown genes and T473_RS0105710. MetaNetX MNXR27756.
- L-arginine [extracellular space] + H+ [extracellular space] → L-arginine [cytosol] + H+ [cytosol]. L arginine transport in via proton symport, no gene assigned. MetaNetX MNXR786.
- L-arginine [extracellular space] + Ornithine [cytosol] ⇌ L-arginine [cytosol] + Ornithine [extracellular space]. Y+Lat2 Utilized Transport, encoded by T473_RS0107535 or T473_RS0113675. MetaNetX MNXR30738.
- Arsenobetaine [extracellular space] + H+ [extracellular space] ⇌ Arsenobetaine [cytosol] + H+ [cytosol]. arsenobetaine transport in via proton symport, encoded by T473_RS0106290. MetaNetX MNXR79899.
- L-asparagine [extracellular space] + H+ [extracellular space] ⇌ L-asparagine [cytosol] + H+ [cytosol]. L-asparagine reversible transport via proton symport, no gene assigned. MetaNetX MNXR849.
- arsenite [extracellular space] ⇌ arsenite [cytosol]. arsenite transport via diffusion, encoded by T473_RS0100495. MetaNetX MNXR854.
- arsenate [extracellular space] ⇌ arsenate [cytosol]. Arsenate transport via permease, encoded by T473_RS0100495. MetaNetX MNXR66725.
- ATP [cytosol] + Biotin [extracellular space] + H2O [cytosol] → ADP [cytosol] + Biotin [cytosol] + H+ [cytosol] + phosphate [cytosol]. Biotin transport via ABC system, encoded by T473_RS0107810 or T473_RS0100560. MetaNetX MNXR27598.
- ATP [cytosol] + butanesulfonate [extracellular space] + H2O [cytosol] → ADP [cytosol] + butanesulfonate [cytosol] + H+ [cytosol] + phosphate [cytosol]. butanesulfonate transport via ABC system, encoded by unknown genes and T473_RS0101395. MetaNetX MNXR55116.
- calcium(2+) [extracellular space] + H+ [cytosol] → calcium(2+) [cytosol] + H+ [extracellular space]. Calcium transport via proton antiport, irreversible, no gene assigned. MetaNetX MNXR1036.
- ATP [cytosol] + Cob(I)alamin [extracellular space] + H2O [cytosol] → ADP [cytosol] + Cob(I)alamin [cytosol] + H+ [cytosol] + phosphate [cytosol]. Cob(1)alamin transport via ABC system (EC 3.6.3.33), encoded by (T473_RS0101280 or T473_RS0105140 or T473_RS0111050) and unknown gene and (T473_RS0112740 or T473_RS0101270 or T473_RS0105130) and (T473_RS0105135 or T473_RS0101275 or T473_RS0112735). MetaNetX MNXR81871.
- ATP [cytosol] + Cob(II)alamin [extracellular space] + H2O [cytosol] → ADP [cytosol] + Cob(II)alamin [cytosol] + H+ [cytosol] + phosphate [cytosol]. Cob(II)alamin transport via ABC system, encoded by (T473_RS0101275 or T473_RS0112735 or T473_RS0105135) and (T473_RS0112740 or T473_RS0101270 or T473_RS0105130) and (T473_RS0111050 or T473_RS0105140 or T473_RS0101280). MetaNetX MNXR79901.
- ATP [cytosol] + Cadmium [cytosol] + H2O [cytosol] → ADP [cytosol] + Cadmium [extracellular space] + H+ [cytosol] + phosphate [cytosol]. cadmium transport out via ABC system (EC 3.6.3.3, 3.6.3.46), encoded by T473_RS0100290 or T473_RS0107900. MetaNetX MNXR19981.
- ATP [cytosol] + L-cysteinylglycine [extracellular space] + H2O [cytosol] → ADP [cytosol] + L-cysteinylglycine [cytosol] + H+ [cytosol] + phosphate [cytosol]. L-cysteinylglycine transport via ABC system, encoded by (T473_RS16880 or T473_RS0105835) or T473_RS0113025 or T473_RS0105840 or (T473_RS0105855 or T473_RS0105860). MetaNetX MNXR1130.
- CO2 [extracellular space] ⇌ CO2 [cytosol]. CO2 Transporter via Diffusion, no gene assigned. MetaNetX MNXR96810.
- Co2+ [cytosol] ⇌ Co2+ [extracellular space]. cobalt transport in/out via permease (no H+), encoded by T473_RS0107745. MetaNetX MNXR82021.
- chromate [cytosol] + H+ [extracellular space] ⇌ chromate [extracellular space] + H+ [cytosol]. chromate transport out via proton antiport, encoded by T473_RS0111815 or T473_RS0111820. MetaNetX MNXR79905.
- Cytidine [extracellular space] + H+ [extracellular space] ⇌ Cytidine [cytosol] + H+ [cytosol]. Cytidine Transport in via Proton Symport, Reversible, no gene assigned. MetaNetX MNXR1379.
- D-alanine [extracellular space] + H+ [extracellular space] ⇌ D-alanine [cytosol] + H+ [cytosol]. D-Alanine Transport via Proton Symport, encoded by T473_RS0100500. MetaNetX MNXR97135.
- meso-2,6-Diaminoheptanedioate [extracellular space] + ATP [cytosol] + H2O [cytosol] → meso-2,6-Diaminoheptanedioate [cytosol] + ADP [cytosol] + H+ [cytosol] + phosphate [cytosol]. M-diaminopimelic acid ABC transport, no gene assigned. MetaNetX MNXR1433.
- ATP [cytosol] + 2-deoxy-D-ribose [extracellular space] + H2O [cytosol] → ADP [cytosol] + 2-deoxy-D-ribose [cytosol] + H+ [cytosol] + phosphate [cytosol]. Deoxyribose transport via ABC system, encoded by unknown gene and T473_RS0106885 and T473_RS0106875 and T473_RS0106880. MetaNetX MNXR53371.
- H+ [extracellular space] + D-lactate [extracellular space] ⇌ H+ [cytosol] + D-lactate [cytosol]. D-Lactate Transport via Proton Symport, no gene assigned. MetaNetX MNXR97838.
- Ethanolamine [extracellular space] + H+ [extracellular space] → Ethanolamine [cytosol] + H+ [cytosol]. Ethanolamine transport in via proton symport, encoded by T473_RS0108155. MetaNetX MNXR1925.
- ATP [cytosol] + ethanesulfonate [extracellular space] + H2O [cytosol] → ADP [cytosol] + ethanesulfonate [cytosol] + H+ [cytosol] + phosphate [cytosol]. ethanesulfonate transport via ABC system, encoded by T473_RS0101395 and unknown genes. MetaNetX MNXR68817.
- Ethanol [extracellular space] + H+ [extracellular space] ⇌ Ethanol [cytosol] + H+ [cytosol]. ethanol reversible transport via proton symport, no gene assigned.
- ATP [cytosol] + Fe2+ [extracellular space] + H2O [cytosol] → ADP [cytosol] + Fe2+ [cytosol] + H+ [cytosol] + phosphate [cytosol]. iron (II) transport via ABC system, encoded by T473_RS0100040 or T473_RS0111725 or T473_RS0107495. MetaNetX MNXR2211.
- ATP [cytosol] + Fe3+ [extracellular space] + H2O [cytosol] → ADP [cytosol] + Fe3+ [cytosol] + H+ [cytosol] + phosphate [cytosol]. iron (III) transport via ABC system (EC 3.6.3.30), no gene assigned. MetaNetX MNXR2227.
- ATP [cytosol] + Ferrichrome [extracellular space] + H2O [cytosol] → ADP [cytosol] + Ferrichrome [cytosol] + H+ [cytosol] + phosphate [cytosol]. Ferrichrome transport via ABC module, encoded by unknown genes and T473_RS0101140) or (T473_RS0104765 and unknown genes. MetaNetX MNXR2233.
- ATP [cytosol] + 2 Citrate [extracellular space] + Fe3+ [extracellular space] + H2O [cytosol] → ADP [cytosol] + 2 Citrate [cytosol] + Fe3+ [cytosol] + H+ [cytosol] + phosphate [cytosol]. iron (III) dicitrate transport via ABC system, encoded by T473_RS0104755. MetaNetX MNXR2236.
- Folate [extracellular space] + H+ [extracellular space] ⇌ Folate [cytosol] + H+ [cytosol]. Folate Transport via Proton Symport, no gene assigned. MetaNetX MNXR99612.
- Formate [extracellular space] + H+ [extracellular space] ⇌ Formate [cytosol] + H+ [cytosol]. formate transport in via proton symport, encoded by T473_RS0108915. MetaNetX MNXR2278.
- D-Fructose [extracellular space] + Phosphoenolpyruvate [cytosol] → D-Fructose 1-phosphate [cytosol] + Pyruvate [cytosol]. D-fructose transport via PEP:Pyr PTS, encoded by unknown gene and T473_RS0105710 and unknown gene and T473_RS0105715 and unknown gene. MetaNetX MNXR82881.
- galactitol [extracellular space] + Phosphoenolpyruvate [cytosol] → Galactitol 1-phosphate [cytosol] + Pyruvate [cytosol]. Galactitol transport via PEP:Pyr PTS, encoded by unknown gene and T473_RS0105710 and unknown gene and T473_RS0105715 and unknown gene. MetaNetX MNXR2532.
- D-Glucosamine [extracellular space] + Phosphoenolpyruvate [cytosol] → D-Glucosamine 6-phosphate [cytosol] + Pyruvate [cytosol]. D-glucosamine transport via PEP:Pyr PTS, encoded by T473_RS0105715 and T473_RS0105710. MetaNetX MNXR2545.
- D-glucose [extracellular space] + Phosphoenolpyruvate [cytosol] → D-Glucose 6-phosphate [cytosol] + Pyruvate [cytosol]. D-glucose transport via PEP:Pyr PTS, encoded by unknown genes and T473_RS0105710 and T473_RS0105715 and unknown gene. MetaNetX MNXR93928.
- ATP [cytosol] + L-glutamine [extracellular space] + H2O [cytosol] → ADP [cytosol] + L-glutamine [cytosol] + H+ [cytosol] + phosphate [cytosol]. L-glutamine transport via ABC system (EC 3.6.3.21), encoded by unknown genes and T473_RS0104560. MetaNetX MNXR2704.
- L-glutamate [extracellular space] + H+ [extracellular space] ⇌ L-glutamate [cytosol] + H+ [cytosol]. L-glutamate transport via proton symport, reversible, encoded by T473_RS0111310. MetaNetX MNXR31615.
- ATP [cytosol] + Glycyl-L-asparagine [extracellular space] + H2O [cytosol] → ADP [cytosol] + Glycyl-L-asparagine [cytosol] + H+ [cytosol] + phosphate [cytosol]. Glycyl-L-asparagine transport via ABC system, encoded by (T473_RS16880 or T473_RS0105835) or T473_RS0113025 or T473_RS0105840 or (T473_RS0105855 or T473_RS0105860). MetaNetX MNXR66738.
- ATP [cytosol] + Glycyl-L-aspartate [extracellular space] + H2O [cytosol] → ADP [cytosol] + Glycyl-L-aspartate [cytosol] + H+ [cytosol] + phosphate [cytosol]. Glycyl-L-aspartate transport via ABC system, encoded by (T473_RS0105835 or T473_RS16880) or T473_RS0113025 or T473_RS0105840 or (T473_RS0105855 or T473_RS0105860). MetaNetX MNXR66732.
- ATP [cytosol] + glycine betaine [extracellular space] + H2O [cytosol] → ADP [cytosol] + glycine betaine [cytosol] + H+ [cytosol] + phosphate [cytosol]. Glycine betaine transport via ABC system, encoded by (T473_RS0113240 or T473_RS0103905) or (T473_RS0113245 or T473_RS0103910). MetaNetX MNXR2744.
- glycine betaine [extracellular space] + H+ [extracellular space] ⇌ glycine betaine [cytosol] + H+ [cytosol]. Glycine betaine transport via proton symport, reversible, encoded by T473_RS0106290. MetaNetX MNXR2745.
- ATP [cytosol] + Gly-Cys [extracellular space] + H2O [cytosol] → ADP [cytosol] + Gly-Cys [cytosol] + H+ [cytosol] + phosphate [cytosol]. Gly-Cys ABC transporter, encoded by (T473_RS0105835 or T473_RS16880) or T473_RS0113025 or T473_RS0105840 or (T473_RS0105860 or T473_RS0105855). MetaNetX MNXR29608.
- ATP [cytosol] + Glycyl-L-glutamine [extracellular space] + H2O [cytosol] → ADP [cytosol] + Glycyl-L-glutamine [cytosol] + H+ [cytosol] + phosphate [cytosol]. Glycyl-L-glutamine transport via ABC system, encoded by (T473_RS0105835 or T473_RS16880) or T473_RS0113025 or T473_RS0105840 or (T473_RS0105855 or T473_RS0105860). MetaNetX MNXR66739.
- ATP [cytosol] + Glycyl-L-glutamate [extracellular space] + H2O [cytosol] → ADP [cytosol] + Glycyl-L-glutamate [cytosol] + H+ [cytosol] + phosphate [cytosol]. Glycyl-L-glutamate transport via ABC system, encoded by (T473_RS0105835 or T473_RS16880) or T473_RS0113025 or T473_RS0105840 or (T473_RS0105860 or T473_RS0105855). MetaNetX MNXR66729.
- Glycylleucine [extracellular space] + H+ [extracellular space] → Glycylleucine [cytosol] + H+ [cytosol]. Transport of Glycylleucine by the Apical Pept1 Amino Acid Transporters, encoded by (T473_RS0105835 or T473_RS16880) or T473_RS0113025 or T473_RS0105840 or (T473_RS0105855 or T473_RS0105860). MetaNetX MNXR100350.
- ATP [cytosol] + Glycyl-L-methionine [extracellular space] + H2O [cytosol] → ADP [cytosol] + Glycyl-L-methionine [cytosol] + H+ [cytosol] + phosphate [cytosol]. Glycyl-L-methionine transport via ABC system, encoded by (T473_RS16880 or T473_RS0105835) or T473_RS0113025 or T473_RS0105840 or (T473_RS0105860 or T473_RS0105855). MetaNetX MNXR66730.
- ATP [cytosol] + Glycylphenylalanine [extracellular space] + H2O [cytosol] → ADP [cytosol] + Glycylphenylalanine [cytosol] + H+ [cytosol] + phosphate [cytosol]. Glycyl-L-phenylalanine transport via ABC system, encoded by (T473_RS0105835 or T473_RS16880) or T473_RS0113025 or T473_RS0105840 or (T473_RS0105855 or T473_RS0105860). MetaNetX MNXR29610.
- ATP [cytosol] + Glycylproline [extracellular space] + H2O [cytosol] → ADP [cytosol] + Glycylproline [cytosol] + H+ [cytosol] + phosphate [cytosol]. Glycyl-L-proline transport via ABC system, encoded by (T473_RS0105835 or T473_RS16880) or T473_RS0113025 or T473_RS0105840 or (T473_RS0105860 or T473_RS0105855). MetaNetX MNXR27780.
- ATP [cytosol] + Glycyl-L-tyrosine [extracellular space] + H2O [cytosol] → ADP [cytosol] + Glycyl-L-tyrosine [cytosol] + H+ [cytosol] + phosphate [cytosol]. Glycyl-L-tyrosine transport via ABC system, encoded by (T473_RS16880 or T473_RS0105835) or T473_RS0113025 or T473_RS0105840 or (T473_RS0105855 or T473_RS0105860). MetaNetX MNXR29611.
- Glycine [extracellular space] + Sodium [extracellular space] ⇌ Glycine [cytosol] + Sodium [cytosol]. glycine reversible transport via sodium symport, encoded by T473_RS0110670. MetaNetX MNXR2779.
- H2O [extracellular space] ⇌ H2O [cytosol]. H2O Transport via Diffusion, no gene assigned. MetaNetX MNXR98641.
- Hydrogen [cytosol] ⇌ Hydrogen [extracellular space]. hydrogen transport, no gene assigned. MetaNetX MNXR69200.
- ATP [cytosol] + H2O [cytosol] + Protoheme [extracellular space] → ADP [cytosol] + H+ [cytosol] + Protoheme [cytosol] + phosphate [cytosol]. Heme transport via ABC system (EC 3.6.3.41), no gene assigned. MetaNetX MNXR76153.
- ATP [cytosol] + H2O [cytosol] + hexanesulfonate [extracellular space] → ADP [cytosol] + H+ [cytosol] + hexanesulfonate [cytosol] + phosphate [cytosol]. hexanesulfonate transport via ABC system, encoded by T473_RS0101395 and unknown genes. MetaNetX MNXR79916.
- ATP [cytosol] + H2O [cytosol] + Hg2+ [cytosol] → ADP [cytosol] + H+ [cytosol] + Hg2+ [extracellular space] + phosphate [cytosol]. Mercury (Hg+2) ABC transporter, encoded by T473_RS0107900 or T473_RS0100290. MetaNetX MNXR2956.
- H+ [extracellular space] + L-histidine [extracellular space] ⇌ H+ [cytosol] + L-histidine [cytosol]. L-histidine reversible transport via proton symport, no gene assigned. MetaNetX MNXR2972.
- 4-hydroxyphenylacetate [extracellular space] + H+ [extracellular space] ⇌ 4-hydroxyphenylacetate [cytosol] + H+ [cytosol]. hydroxyphenylacetate transport in via proton symporter, no gene assigned.
- Hypoxanthine [extracellular space] ⇌ Hypoxanthine [cytosol]. Hypoxanthine Transport, encoded by T473_RS0110595 or T473_RS0111350. MetaNetX MNXR100749.
- H+ [extracellular space] + L-isoleucine [extracellular space] ⇌ H+ [cytosol] + L-isoleucine [cytosol]. L-isoleucine reversible transport via proton symport, encoded by (T473_RS0111340 or T473_RS0111635 or T473_RS0111640 or T473_RS0105050 or T473_RS0110480 or T473_RS0111690 or T473_RS0111630) or T473_RS0101490. MetaNetX MNXR3095.
- H+ [extracellular space] + Indole [extracellular space] ⇌ H+ [cytosol] + Indole [cytosol]. Indole transport via proton symport, reversible, no gene assigned. MetaNetX MNXR3104.
- ATP [cytosol] + H2O [cytosol] + Isethionic acid [extracellular space] → ADP [cytosol] + H+ [cytosol] + Isethionic acid [cytosol] + phosphate [cytosol]. isethionate transport via ABC system, encoded by unknown genes and T473_RS0101395. MetaNetX MNXR3136.
- H+ [extracellular space] + Isobutyrate, 2-Methylpropanoate [extracellular space] ⇌ H+ [cytosol] + Isobutyrate, 2-Methylpropanoate [cytosol]. Isobutyrate transport via proton symport, no gene assigned.
- H+ [extracellular space] + Isocaproate [extracellular space] ⇌ H+ [cytosol] + Isocaproate [cytosol]. Isocaproate transport via proton symport, no gene assigned.
- H+ [extracellular space] + Isovalerate, 3-Methylbutanoate [extracellular space] ⇌ H+ [cytosol] + Isovalerate, 3-Methylbutanoate [cytosol]. Isovalerate transport via proton symport, no gene assigned.
- L-cysteate(1-) [extracellular space] + ATP [cytosol] + H2O [cytosol] → L-cysteate(1-) [cytosol] + ADP [cytosol] + H+ [cytosol] + phosphate [cytosol]. L-cysteate transport via ABC system, encoded by unknown genes and T473_RS0101395. MetaNetX MNXR27800.
- H+ [extracellular space] + L-leucine [extracellular space] ⇌ H+ [cytosol] + L-leucine [cytosol]. L-leucine reversible transport via proton symport, encoded by (T473_RS0111690 or T473_RS0111630 or T473_RS0110480 or T473_RS0105050 or T473_RS0111340 or T473_RS0111640 or T473_RS0111635) or T473_RS0101490. MetaNetX MNXR3223.
- Maltose [extracellular space] + Phosphoenolpyruvate [cytosol] → Maltose 6-phosphate [cytosol] + Pyruvate [cytosol]. maltose transport via PEP:Pyr PTS, encoded by T473_RS0105715 and unknown genes and T473_RS0105710. MetaNetX MNXR3404.
- D-Mannose [extracellular space] + Phosphoenolpyruvate [cytosol] → D-Mannose 6-phosphate [cytosol] + Pyruvate [cytosol]. D-mannose transport via PEP:Pyr PTS, encoded by T473_RS0105715 and unknown genes and T473_RS0105710. MetaNetX MNXR3429.
- ATP [cytosol] + H2O [cytosol] + L-methionyl-L-alanine [extracellular space] → ADP [cytosol] + H+ [cytosol] + L-methionyl-L-alanine [cytosol] + phosphate [cytosol]. L-methionyl-L-alanine transport via ABC system, encoded by (T473_RS0105835 or T473_RS16880) or T473_RS0113025 or T473_RS0105840 or (T473_RS0105855 or T473_RS0105860). MetaNetX MNXR79907.
- ATP [cytosol] + H2O [cytosol] + D-Methionine [extracellular space] → ADP [cytosol] + H+ [cytosol] + D-Methionine [cytosol] + phosphate [cytosol]. D-methionine transport via ABC system, encoded by T473_RS0110885 and unknown gene and (T473_RS0100005 or T473_RS0110880). MetaNetX MNXR3489.
- ATP [cytosol] + H2O [cytosol] + L-Methionine Sulfoxide [extracellular space] → ADP [cytosol] + H+ [cytosol] + L-Methionine Sulfoxide [cytosol] + phosphate [cytosol]. L-methionine S-oxide transport via ABC system, encoded by (T473_RS0100005 or T473_RS0110880) and unknown gene and T473_RS0110885. MetaNetX MNXR3496.
- ATP [cytosol] + H2O [cytosol] + L-methionine-R-sulfoxide [extracellular space] → ADP [cytosol] + H+ [cytosol] + L-methionine-R-sulfoxide [cytosol] + phosphate [cytosol]. L-methionine R-oxide transport via ABC system, encoded by unknown gene and T473_RS0110885 and (T473_RS0110880 or T473_RS0100005). MetaNetX MNXR27805.
- ATP [cytosol] + H2O [cytosol] + L-methionine [extracellular space] → ADP [cytosol] + H+ [cytosol] + L-methionine [cytosol] + phosphate [cytosol]. L-methionine transport via ABC system, encoded by (T473_RS0100005 or T473_RS0110880) and T473_RS0110885 and unknown gene. MetaNetX MNXR3503.
- Menaquinone 7 [extracellular space] → Menaquinone 7 [cytosol]. Menaquinone secretion (menaquinone 7), no gene assigned. MetaNetX MNXR80882.
- D-Mannitol [extracellular space] + Phosphoenolpyruvate [cytosol] → D-Mannitol 1-phosphate [cytosol] + Pyruvate [cytosol]. mannitol transport via PEP:Pyr PTS, encoded by T473_RS0105715 and unknown gene and T473_RS0105710 and unknown genes. MetaNetX MNXR38088.
- H+ [extracellular space] + Mn2+ [extracellular space] → H+ [cytosol] + Mn2+ [cytosol]. manganese transport in via proton symport, no gene assigned. MetaNetX MNXR69476.
- ATP [cytosol] + H2O [cytosol] + Molybdate [extracellular space] → ADP [cytosol] + H+ [cytosol] + Molybdate [cytosol] + phosphate [cytosol]. molybdate transport via ABC system (EC 3.6.3.29), encoded by T473_RS0113045. MetaNetX MNXR3623.
- ATP [cytosol] + H2O [cytosol] + 3-(n-Morpholino)Propanesulfonic Acid [extracellular space] → ADP [cytosol] + H+ [cytosol] + 3-(n-Morpholino)Propanesulfonic Acid [cytosol] + phosphate [cytosol]. MOPS transport via ABC system, encoded by T473_RS0101395 and unknown genes. MetaNetX MNXR79918.
- ATP [cytosol] + H2O [cytosol] + methanesulfonate [extracellular space] → ADP [cytosol] + H+ [cytosol] + methanesulfonate [cytosol] + phosphate [cytosol]. methanesulfonate transport via ABC system (periplasm), encoded by T473_RS0101395 and unknown genes. MetaNetX MNXR3635.
- H+ [extracellular space] + Sodium [cytosol] ⇌ H+ [cytosol] + Sodium [extracellular space]. Sodium Proton Antiporter (H:Na Is 1:1), encoded by T473_RS0107545 or (T473_RS0100365 or T473_RS0100360 or T473_RS0110960) or ((T473_RS0112765 or T473_RS0102985) and (T473_RS0100360 or T473_RS0110960 or T473_RS0100365)). MetaNetX MNXR101803.
- Ammonium [extracellular space] ⇌ Ammonium [cytosol]. Transport of Ammonium ion (EC 3.2.1.18), no gene assigned. MetaNetX MNXR82602.
- O2 [extracellular space] → O2 [cytosol]. O2 transport in via diffusion, no gene assigned.
- ATP [cytosol] + H2O [cytosol] + Lead [cytosol] → ADP [cytosol] + H+ [cytosol] + Lead [extracellular space] + phosphate [cytosol]. Lead (Pb+2) ABC transporter, encoded by T473_RS0100290 or T473_RS0107900. MetaNetX MNXR94339.
- H+ [extracellular space] + L-phenylalanine [extracellular space] ⇌ H+ [cytosol] + L-phenylalanine [cytosol]. L-phenylalanine reversible transport via proton symport, no gene assigned. MetaNetX MNXR29122.
- H+ [extracellular space] + keto-phenylpyruvate [extracellular space] ⇌ H+ [cytosol] + keto-phenylpyruvate [cytosol]. Phenylpyruvate transport in via proton symport reversible, no gene assigned.
- ATP [cytosol] + H2O [cytosol] + phosphate [extracellular space] → ADP [cytosol] + H+ [cytosol] + 2 phosphate [cytosol]. phosphate transport via ABC system (EC 3.6.3.27), encoded by (T473_RS0110100 or T473_RS0109325) and (T473_RS0104845 or T473_RS0110085 or T473_RS0109310) and (T473_RS0110090 or T473_RS0109315 or T473_RS0104850) and (T473_RS0109320 or T473_RS0110095). MetaNetX MNXR4293.
- 3 Sodium [extracellular space] + phosphate [extracellular space] → 3 Sodium [cytosol] + phosphate [cytosol]. PIt7ir, encoded by T473_RS0100550 or T473_RS0111755.
- Sodium [extracellular space] + (R)-Pantothenate [extracellular space] → Sodium [cytosol] + (R)-Pantothenate [cytosol]. Pantothenate sodium symporter, no gene assigned. MetaNetX MNXR103054.
- H+ [cytosol] + Propionate [cytosol] ⇌ H+ [extracellular space] + Propionate [extracellular space]. Propionate transport via proton symport reversible, no gene assigned.
- ATP [cytosol] + H2O [cytosol] + L-proline [extracellular space] → ADP [cytosol] + H+ [cytosol] + phosphate [cytosol] + L-proline [cytosol]. L-proline transport via ABC system, encoded by (T473_RS0103905 or T473_RS0113240) or (T473_RS0103910 or T473_RS0113245). MetaNetX MNXR4453.
- H+ [extracellular space] + L-proline [extracellular space] ⇌ H+ [cytosol] + L-proline [cytosol]. L-Proline Reversible Transport via Proton Symport, no gene assigned. MetaNetX MNXR103211.
- ATP [cytosol] + H2O [cytosol] + Putrescine [extracellular space] → ADP [cytosol] + H+ [cytosol] + phosphate [cytosol] + Putrescine [cytosol]. Putrescine-ABC transport (EC 3.6.3.31), encoded by unknown genes and T473_RS0113360 and (T473_RS0108630 or T473_RS0113365) and unknown gene and T473_RS0113350 and T473_RS0113355. MetaNetX MNXR29076.
- H+ [extracellular space] + Riboflavin [extracellular space] ⇌ H+ [cytosol] + Riboflavin [cytosol]. riboflavin transport in via proton symport reversible, encoded by T473_RS0105055. MetaNetX MNXR4624.
- Phosphoenolpyruvate [cytosol] + Salicin [extracellular space] → Pyruvate [cytosol] + Salicin 6-phosphate [cytosol]. salicin transport via PEP:Pyr PTS, encoded by T473_RS0105715 and unknown gene and T473_RS0105710 and unknown genes. MetaNetX MNXR55898.
- Phosphoenolpyruvate [cytosol] + D-glucitol [extracellular space] → Pyruvate [cytosol] + D-Sorbitol 6-phosphate [cytosol]. D sorbitol transport via PEPPyr PTS, encoded by T473_RS0105710 and unknown gene and T473_RS0105715 and unknown genes. MetaNetX MNXR4785.
- H+ [extracellular space] + L-serine [extracellular space] ⇌ H+ [cytosol] + L-serine [cytosol]. L-serine reversible transport via proton symport, no gene assigned. MetaNetX MNXR104352.
- ATP [cytosol] + H2O [cytosol] + Siroheme [extracellular space] → ADP [cytosol] + H+ [cytosol] + phosphate [cytosol] + Siroheme [cytosol]. Siroheme transport via ABC system, no gene assigned.
- H+ [extracellular space] + sulfate [extracellular space] ⇌ H+ [cytosol] + sulfate [cytosol]. sulfate transport in via proton symport, encoded by T473_RS0107520. MetaNetX MNXR4870.
- ATP [cytosol] + H2O [cytosol] + Spermidine [extracellular space] → ADP [cytosol] + H+ [cytosol] + phosphate [cytosol] + Spermidine [cytosol]. spermidine transport via ABC system (EC 3.6.3.31), encoded by unknown genes and T473_RS0113360 and (T473_RS0113365 or T473_RS0108630) and unknown gene and T473_RS0113355 and T473_RS0113350. MetaNetX MNXR29075.
- H+ [extracellular space] + Succinate [extracellular space] ⇌ H+ [cytosol] + Succinate [cytosol]. succinate transport via proton symport, no gene assigned. MetaNetX MNXR4949.
- Phosphoenolpyruvate [cytosol] + Sucrose [extracellular space] → Pyruvate [cytosol] + Sucrose 6-phosphate [cytosol]. sucrose transport via PEP:Pyr PTS (EC 2.7.1.69), encoded by unknown gene and T473_RS0105710 and T473_RS0105715 and unknown gene. MetaNetX MNXR4963.
- ATP [cytosol] + H2O [cytosol] + sulfoacetate [extracellular space] → ADP [cytosol] + H+ [cytosol] + phosphate [cytosol] + sulfoacetate [cytosol]. sulfoacetate transport via ABC system, encoded by T473_RS0101395 and unknown genes. MetaNetX MNXR4964.
- ATP [cytosol] + H2O [cytosol] + sulfate [extracellular space] → ADP [cytosol] + H+ [cytosol] + phosphate [cytosol] + sulfate [cytosol]. sulfate transport via ABC system (EC 3.6.3.25), encoded by unknown genes and T473_RS0103430 and unknown gene. MetaNetX MNXR4968.
- ATP [cytosol] + H2O [cytosol] + Taurine [extracellular space] → ADP [cytosol] + H+ [cytosol] + phosphate [cytosol] + Taurine [cytosol]. taurine transport via ABC system (EC 3.6.3.36), encoded by T473_RS0101395 and unknown genes. MetaNetX MNXR4988.
- ATP [cytosol] + H2O [cytosol] + Thiamin [extracellular space] → ADP [cytosol] + H+ [cytosol] + phosphate [cytosol] + Thiamin [cytosol]. thiamine transport via ABC system, encoded by unknown gene and T473_RS0111360 and T473_RS0111365. MetaNetX MNXR5051.
- H+ [extracellular space] + L-threonine [extracellular space] ⇌ H+ [cytosol] + L-threonine [cytosol]. L-threonine reversible transport via proton symport, no gene assigned. MetaNetX MNXR5067.
- Phosphoenolpyruvate [cytosol] + Trehalose [extracellular space] → Pyruvate [cytosol] + alpha,alpha-Trehalose 6-phosphate [cytosol]. trehalose transport via PEP:Pyr PTS (EC 2.7.1.69), encoded by unknown gene and T473_RS0105715 and unknown gene and T473_RS0105710. MetaNetX MNXR5126.
- H+ [extracellular space] + L-tryptophan [extracellular space] ⇌ H+ [cytosol] + L-tryptophan [cytosol]. L-tryptophan reversible transport via proton symport, encoded by T473_RS0102865. MetaNetX MNXR5145.
- H+ [extracellular space] + L-tyrosine [extracellular space] ⇌ H+ [cytosol] + L-tyrosine [cytosol]. L-tyrosine reversible transport via proton symport, no gene assigned. MetaNetX MNXR5180.
- H+ [extracellular space] + L-valine [extracellular space] ⇌ H+ [cytosol] + L-valine [cytosol]. L-valine reversible transport via proton symport, encoded by (T473_RS0111635 or T473_RS0111640 or T473_RS0111340 or T473_RS0110480 or T473_RS0111690 or T473_RS0111630 or T473_RS0105050) or T473_RS0101490. MetaNetX MNXR5323.
- H+ [extracellular space] + Xanthine [extracellular space] → H+ [cytosol] + Xanthine [cytosol]. xanthine transport in via proton symport, encoded by T473_RS0100675 or T473_RS0100670.
- ATP [cytosol] + H2O [cytosol] + Zinc [extracellular space] → ADP [cytosol] + H+ [cytosol] + phosphate [cytosol] + Zinc [cytosol]. zinc transport via ABC system (EC 3.6.3.5), encoded by unknown gene and T473_RS0109090 and T473_RS0109080. MetaNetX MNXR5385.
- L-glutamate [extracellular space] + Sodium [extracellular space] → L-glutamate [cytosol] + Sodium [cytosol]. Major Facilitator (Mfs) Tcdb:2.A.18.6.3, encoded by (T473_RS0111310 or T473_RS0108705) or T473_RS0100620.
- Chloride [extracellular space] ⇌ Chloride [cytosol]. Major Facilitator(MFS) TCDB:2.A.1.14.6, encoded by T473_RS0107225. MetaNetX MNXR1218.
- ATP [cytosol] + Cu2+ [extracellular space] + H2O [cytosol] → ADP [cytosol] + Cu2+ [cytosol] + H+ [cytosol] + phosphate [cytosol]. Copper transport via ABC system (EC 3.6.3.4), encoded by T473_RS0100290 or T473_RS0107900. MetaNetX MNXR19990.
- ATP [cytosol] + Cu2+ [cytosol] + H2O [cytosol] → ADP [cytosol] + Cu2+ [extracellular space] + H+ [cytosol] + phosphate [cytosol]. Copper export via ATPase (EC 3.6.3, 3.6.3.4), encoded by T473_RS0100290 or T473_RS0107900. MetaNetX MNXR19990.
- ATP [cytosol] + H2O [cytosol] + potassium [extracellular space] → ADP [cytosol] + H+ [extracellular space] + potassium [cytosol] + phosphate [cytosol]. H+/K+ Gastric/Non-Gastric P-ATPase And ABC ATPase (EC 3.6.3.10, 3.6.3.12), encoded by T473_RS0104505 or T473_RS0104515. MetaNetX MNXR100657.
- potassium [extracellular space] ⇌ potassium [cytosol]. potassium transport via uniport reversible (facilitated diffusion), no gene assigned. MetaNetX MNXR3189.
- H+ [extracellular space] + potassium [cytosol] → H+ [cytosol] + potassium [extracellular space]. potassium proton antiporter irreversible, encoded by (T473_RS0104315 or T473_RS0110615 or T473_RS0110620) or (T473_RS0104320 or T473_RS0110625).
- ATP [cytosol] + H2O [cytosol] + magnesium [extracellular space] → ADP [cytosol] + H+ [cytosol] + magnesium [cytosol] + phosphate [cytosol]. magnesium transport via ABC system (EC 3.6.3.2), no gene assigned. MetaNetX MNXR3513.
- magnesium [cytosol] ⇌ magnesium [extracellular space]. magnesium transport in/out via permease (no H+), encoded by T473_RS0107745. MetaNetX MNXR3516.
- ATP [cytosol] + H2O [cytosol] + D-ribose [cytosol] → ADP [cytosol] + H+ [cytosol] + phosphate [cytosol] + D-ribose [extracellular space]. D-ribose transport out via ABC system, encoded by T473_RS0106880 and T473_RS0106875 and unknown gene and T473_RS0106885. MetaNetX MNXR69860.
- ATP [cytosol] + H2O [cytosol] + D-ribose [extracellular space] → ADP [cytosol] + H+ [cytosol] + phosphate [cytosol] + D-ribose [cytosol]. D-ribose transport via ABC system (EC 3.6.3.17), encoded by T473_RS0106875 and T473_RS0106885 and unknown gene and T473_RS0106880. MetaNetX MNXR69860.